Organism: Escherichia coli O6:H1 (strain CFT073 / ATCC 700928 / UPEC)
Category: Metabolite Pathway / Metabolic
Propagated by homology from SMP0653493

## Description
The metabolism of 1-Acyl-sn-glycero-3-phosphoethanolamine compounds represents a tightly coordinated sequence of biosynthetic and degradative processes that connect lipid metabolism with central carbon pathways such as glycolysis. The pathway typically begins with the formation of glycerol 3-phosphate, generated through the NADPH-dependent reduction of dihydroxyacetone phosphate (DHAP) by glycerol-3-phosphate dehydrogenase, linking the lipid pathway to glycolytic intermediates. This glycerol 3-phosphate then serves as a foundational scaffold for phospholipid biosynthesis. In the first acylation step, glycerol-3-phosphate acyltransferase transfers an acyl group from a corresponding acyl-CoA (such as lauroyl-, myristoyl-, or palmitoyl-CoA) to the sn-1 position, producing a lysophosphatidic acid (LysoPA) species. A second acyl chain, typically unsaturated, is added at the sn-2 position by 1-acylglycerol-3-phosphate O-acyltransferase, forming a fully acylated phosphatidic acid (PA). This PA is then activated by CDP-diglyceride synthetase using cytidine triphosphate (CTP) to yield CDP-diacylglycerol (CDP-DG), a key intermediate in the biosynthesis of phospholipids. Through the action of phosphatidylserine synthase, L-serine is incorporated to form phosphatidylserine (PS), which is subsequently decarboxylated by phosphatidylserine decarboxylase to produce phosphatidylethanolamine (PE). This PE can then undergo N-acylation of its ethanolamine headgroup, catalyzed by phospholipase A1, which transfers an additional acyl group (often saturated) from an acyl-CoA to form 1-Acyl-sn-glycero-3-phosphoethanolamine (N-acyl-PE). At this point, the N-acyl-PE molecule may function as a membrane-associated signaling or structural lipid. However, it can also be routed back into central metabolism. Glycerophosphoryl diester phosphodiesterase hydrolyzes the compound to yield 1-acyl-sn-glycerol 3-phosphate, ethanolamine, and a proton. The liberated ethanolamine is further catabolized by ethanolamine ammonia-lyase, which converts it into acetaldehyde and ammonia. Acetaldehyde is then oxidized by acetaldehyde dehydrogenase in the presence of NAD⁺ and Coenzyme A to form acetyl-CoA, a core metabolic intermediate that feeds directly into the TCA cycle or glycolysis via the acetyl-CoA.

## References
PMID 8041620, PMID 9278503, PMID 16738553, PMID 10074094, PMID 6251087, PMID 6997313, PMID 1557036, PMID 2995358, PMID 2002065, PMID 9205837, PMID 3042771, PMID 7610040, PMID 1851953, PMID 2829735, PMID 9098055

Pathway: 1-Acyl-sn-glycero-3-phosphoglycerol (N-C12:0) metabolism (SMP0677468)